A KEGG organism pathway
Organism: Spongiibacter sp. IMCC21906 (Prokaryotes > Bacteria > other Gammaproteobacteria > Spongiibacter)
Projected from a reference pathway through KEGG orthologs, so not all of it need apply to this organism.

Reaction sequence 1:
Step 1: Pyruvate => (S)-2-Acetolactate. (S)-2-Acetolactate + CO2 <=> 2 Pyruvate (R00226, EC 2.2.1.6). Catalysed by acetolactate synthase I/II/III large subunit: IMCC21906_01310; acetolactate synthase I/III small subunit: IMCC21906_01311.
Step 2: (S)-2-Acetolactate <=> 3-Hydroxy-3-methyl-2-oxobutanoic acid (R05071, EC 1.1.1.86). Catalysed by ketol-acid reductoisomerase: IMCC21906_02555, IMCC21906_02571.
Step 3: 3-Hydroxy-3-methyl-2-oxobutanoic acid => (R)-2,3-Dihydroxy-3-methylbutanoate. (R)-2,3-Dihydroxy-3-methylbutanoate + NADP+ <=> 3-Hydroxy-3-methyl-2-oxobutanoic acid + NADPH + H+ (R04440, EC 1.1.1.86). Catalysed by ketol-acid reductoisomerase: IMCC21906_02555, IMCC21906_02571.
Alternative to steps 2-3: (S)-2-Acetolactate => (R)-2,3-Dihydroxy-3-methylbutanoate. (R)-2,3-Dihydroxy-3-methylbutanoate + NADP+ <=> (S)-2-Acetolactate + NADPH + H+ (R04439, EC 1.1.1.86). Catalysed by ketol-acid reductoisomerase: IMCC21906_02555, IMCC21906_02571.
Step 4: (R)-2,3-Dihydroxy-3-methylbutanoate => 3-Methyl-2-oxobutanoic acid. (R)-2,3-Dihydroxy-3-methylbutanoate <=> 3-Methyl-2-oxobutanoic acid + H2O (R04441, EC 4.2.1.9). Catalysed by dihydroxy-acid dehydratase: IMCC21906_00598.
Step 5: 3-Methyl-2-oxobutanoic acid <=> L-Valine. L-Valine + 2-Oxoglutarate <=> 3-Methyl-2-oxobutanoic acid + L-Glutamate (R01214, EC 2.6.1.42). Catalysed by branched-chain amino acid aminotransferase: IMCC21906_00277.
Step 6: New starting compound: 2-Oxobutanoate => (S)-2-Aceto-2-hydroxybutanoate. Pyruvate + 2-Oxobutanoate <=> (S)-2-Aceto-2-hydroxybutanoate + CO2 (R08648, EC 2.2.1.6). Catalysed by acetolactate synthase I/II/III large subunit: IMCC21906_01310; acetolactate synthase I/III small subunit: IMCC21906_01311.
Step 7: (S)-2-Aceto-2-hydroxybutanoate <=> (R)-3-Hydroxy-3-methyl-2-oxopentanoate (R05069, EC 1.1.1.86). Catalysed by ketol-acid reductoisomerase: IMCC21906_02555, IMCC21906_02571.
Step 8: (R)-3-Hydroxy-3-methyl-2-oxopentanoate => (R)-2,3-Dihydroxy-3-methylpentanoate. (R)-2,3-Dihydroxy-3-methylpentanoate + NADP+ <=> (R)-3-Hydroxy-3-methyl-2-oxopentanoate + NADPH + H+ (R05068, EC 1.1.1.86). Catalysed by ketol-acid reductoisomerase: IMCC21906_02555, IMCC21906_02571.
Step 9: (R)-2,3-Dihydroxy-3-methylpentanoate => (S)-3-Methyl-2-oxopentanoic acid. (R)-2,3-Dihydroxy-3-methylpentanoate <=> (S)-3-Methyl-2-oxopentanoic acid + H2O (R05070, EC 4.2.1.9). Catalysed by dihydroxy-acid dehydratase: IMCC21906_00598.
Step 10: (S)-3-Methyl-2-oxopentanoic acid <=> L-Isoleucine. L-Isoleucine + 2-Oxoglutarate <=> (S)-3-Methyl-2-oxopentanoic acid + L-Glutamate (R02199, EC 2.6.1.42). Catalysed by branched-chain amino acid aminotransferase: IMCC21906_00277.

Reaction sequence 2:
Step 1: L-Aspartate => 4-Phospho-L-aspartate. ATP + L-Aspartate <=> ADP + 4-Phospho-L-aspartate (R00480, EC 2.7.2.4). Catalysed by aspartate kinase: IMCC21906_00509, IMCC21906_02435.
Step 2: 4-Phospho-L-aspartate => L-Aspartate 4-semialdehyde. L-Aspartate 4-semialdehyde + Orthophosphate + NADP+ <=> 4-Phospho-L-aspartate + NADPH + H+ (R02291, EC 1.2.1.11). Catalysed by aspartate-semialdehyde dehydrogenase: IMCC21906_02305.
Step 3: L-Aspartate 4-semialdehyde => (2S,4S)-4-Hydroxy-2,3,4,5-tetrahydrodipicolinate. L-Aspartate 4-semialdehyde + Pyruvate <=> (2S,4S)-4-Hydroxy-2,3,4,5-tetrahydrodipicolinate + H2O (R10147, EC 4.3.3.7). Catalysed by 4-hydroxy-tetrahydrodipicolinate synthase: IMCC21906_02670.
Step 4: (2S,4S)-4-Hydroxy-2,3,4,5-tetrahydrodipicolinate => 2,3,4,5-Tetrahydrodipicolinate. 2,3,4,5-Tetrahydrodipicolinate + NAD+ + H2O <=> (2S,4S)-4-Hydroxy-2,3,4,5-tetrahydrodipicolinate + NADH + H+ (R04198, EC 1.17.1.8). Catalysed by 4-hydroxy-tetrahydrodipicolinate reductase: IMCC21906_03135. Alternatively: 2,3,4,5-Tetrahydrodipicolinate + NADP+ + H2O <=> (2S,4S)-4-Hydroxy-2,3,4,5-tetrahydrodipicolinate + NADPH + H+ (R04199, EC 1.17.1.8). Catalysed by 4-hydroxy-tetrahydrodipicolinate reductase: IMCC21906_03135.
Step 5: 2,3,4,5-Tetrahydrodipicolinate => N-Succinyl-2-L-amino-6-oxoheptanedioate. Succinyl-CoA + 2,3,4,5-Tetrahydrodipicolinate + H2O <=> CoA + N-Succinyl-2-L-amino-6-oxoheptanedioate (R04365, EC 2.3.1.117). Catalysed by 2,3,4,5-tetrahydropyridine-2,6-dicarboxylate N-succinyltransferase: IMCC21906_02649.
Step 6: N-Succinyl-2-L-amino-6-oxoheptanedioate => N-Succinyl-LL-2,6-diaminoheptanedioate. N-Succinyl-LL-2,6-diaminoheptanedioate + 2-Oxoglutarate <=> N-Succinyl-2-L-amino-6-oxoheptanedioate + L-Glutamate (R04475, EC 2.6.1.17). Catalysed by acetylornithine/N-succinyldiaminopimelate aminotransferase: IMCC21906_01149; N-succinyldiaminopimelate aminotransferase: IMCC21906_02646.
Step 7: N-Succinyl-LL-2,6-diaminoheptanedioate => LL-2,6-Diaminoheptanedioate. N-Succinyl-LL-2,6-diaminoheptanedioate + H2O <=> Succinate + LL-2,6-Diaminoheptanedioate (R02734, EC 3.5.1.18). Catalysed by succinyl-diaminopimelate desuccinylase: IMCC21906_02661.
Step 8: LL-2,6-Diaminoheptanedioate <=> meso-2,6-Diaminoheptanedioate (R02735, EC 5.1.1.7). Catalysed by diaminopimelate epimerase: IMCC21906_00178.
Step 9: meso-2,6-Diaminoheptanedioate => L-Lysine. meso-2,6-Diaminoheptanedioate <=> L-Lysine + CO2 (R00451, EC 4.1.1.20). Catalysed by diaminopimelate decarboxylase: IMCC21906_00177.

Reaction sequence 3:
Step 1: Phosphoenolpyruvate + D-Erythrose 4-phosphate => 2-Dehydro-3-deoxy-D-arabino-heptonate 7-phosphate. Phosphoenolpyruvate + D-Erythrose 4-phosphate + H2O <=> 2-Dehydro-3-deoxy-D-arabino-heptonate 7-phosphate + Orthophosphate (R01826, EC 2.5.1.54). Catalysed by 3-deoxy-7-phosphoheptulonate synthase: IMCC21906_02120; 3-deoxy-7-phosphoheptulonate synthase: IMCC21906_02046.
Step 2: 2-Dehydro-3-deoxy-D-arabino-heptonate 7-phosphate => 3-Dehydroquinate. 2-Dehydro-3-deoxy-D-arabino-heptonate 7-phosphate <=> 3-Dehydroquinate + Orthophosphate (R03083, EC 4.2.3.4). Catalysed by 3-dehydroquinate synthase: IMCC21906_02855.
Step 3: 3-Dehydroquinate => 3-Dehydroshikimate. 3-Dehydroquinate <=> 3-Dehydroshikimate + H2O (R03084, EC 4.2.1.10). Catalysed by 3-dehydroquinate dehydratase II: IMCC21906_01325.
Step 4: 3-Dehydroshikimate => Shikimate. Shikimate + NADP+ <=> 3-Dehydroshikimate + NADPH + H+ (R02413, EC 1.1.1.25). Catalysed by shikimate dehydrogenase: IMCC21906_00449.
Step 5: Shikimate => Shikimate 3-phosphate. ATP + Shikimate <=> ADP + Shikimate 3-phosphate (R02412, EC 2.7.1.71). Catalysed by shikimate kinase: IMCC21906_02803, IMCC21906_02856.
Step 6: Shikimate 3-phosphate => 5-O-(1-Carboxyvinyl)-3-phosphoshikimate. Phosphoenolpyruvate + Shikimate 3-phosphate <=> Orthophosphate + 5-O-(1-Carboxyvinyl)-3-phosphoshikimate (R03460, EC 2.5.1.19). Catalysed by 3-phosphoshikimate 1-carboxyvinyltransferase: IMCC21906_02397.
Step 7: 5-O-(1-Carboxyvinyl)-3-phosphoshikimate => Chorismate. 5-O-(1-Carboxyvinyl)-3-phosphoshikimate <=> Chorismate + Orthophosphate (R01714, EC 4.2.3.5). Catalysed by chorismate synthase: IMCC21906_02203.

Reaction sequence 4 (genes listed for only part of it):
Step 1: 5-Phospho-alpha-D-ribose 1-diphosphate => 1-(5-Phospho-D-ribosyl)-ATP. 1-(5-Phospho-D-ribosyl)-ATP + Diphosphate <=> ATP + 5-Phospho-alpha-D-ribose 1-diphosphate (R01071, EC 2.4.2.17). Catalysed by ATP phosphoribosyltransferase: IMCC21906_01189; ATP phosphoribosyltransferase regulatory subunit: IMCC21906_03071.
Step 2: 1-(5-Phospho-D-ribosyl)-ATP => Phosphoribosyl-AMP. 1-(5-Phospho-D-ribosyl)-ATP + H2O <=> Phosphoribosyl-AMP + Diphosphate (R04035, EC 3.6.1.31). Catalysed by phosphoribosyl-ATP pyrophosphohydrolase: IMCC21906_02871.
Step 3: Phosphoribosyl-AMP => 5-(5-Phospho-D-ribosylaminoformimino)-1-(5-phosphoribosyl)-imidazole-4-carboxamide. Phosphoribosyl-AMP + H2O <=> 5-(5-Phospho-D-ribosylaminoformimino)-1-(5-phosphoribosyl)-imidazole-4-carboxamide (R04037, EC 3.5.4.19). Catalysed by phosphoribosyl-AMP cyclohydrolase: IMCC21906_02870.
Step 4: 5-(5-Phospho-D-ribosylaminoformimino)-1-(5-phosphoribosyl)-imidazole-4-carboxamide <=> N-(5'-Phospho-D-1'-ribulosylformimino)-5-amino-1-(5''-phospho-D-ribosyl)-4-imidazolecarboxamide (R04640, EC 5.3.1.16). Catalysed by phosphoribosylformimino-5-aminoimidazole carboxamide ribotide isomerase: IMCC21906_00820.
Step 5: N-(5'-Phospho-D-1'-ribulosylformimino)-5-amino-1-(5''-phospho-D-ribosyl)-4-imidazolecarboxamide => D-erythro-1-(Imidazol-4-yl)glycerol 3-phosphate. N-(5'-Phospho-D-1'-ribulosylformimino)-5-amino-1-(5''-phospho-D-ribosyl)-4-imidazolecarboxamide + L-Glutamine <=> D-erythro-1-(Imidazol-4-yl)glycerol 3-phosphate + 1-(5'-Phosphoribosyl)-5-amino-4-imidazolecarboxamide + L-Glutamate (R04558, EC 4.3.2.10). Catalysed by imidazole glycerol-phosphate synthase subunit HisF: IMCC21906_00821; imidazole glycerol-phosphate synthase subunit HisH: IMCC21906_00819.
Step 6: D-erythro-1-(Imidazol-4-yl)glycerol 3-phosphate => 3-(Imidazol-4-yl)-2-oxopropyl phosphate. D-erythro-1-(Imidazol-4-yl)glycerol 3-phosphate <=> 3-(Imidazol-4-yl)-2-oxopropyl phosphate + H2O (R03457, EC 4.2.1.19). Catalysed by imidazoleglycerol-phosphate dehydratase: IMCC21906_00818.
Step 7: 3-(Imidazol-4-yl)-2-oxopropyl phosphate => L-Histidinol phosphate. L-Histidinol phosphate + 2-Oxoglutarate <=> 3-(Imidazol-4-yl)-2-oxopropyl phosphate + L-Glutamate (R03243, EC 2.6.1.9). Catalysed by histidinol-phosphate aminotransferase: IMCC21906_01191, IMCC21906_02399.
Step 8: L-Histidinol phosphate => L-Histidinol. Reaction R03013. No gene is listed for this step.
Step 9: L-Histidinol => L-Histidinal. L-Histidinol + NAD+ <=> L-Histidinal + NADH + H+ (R03012, EC 1.1.1.23). Catalysed by histidinol dehydrogenase: IMCC21906_01190.
Step 10: L-Histidinal => L-Histidine. L-Histidinal + H2O + NAD+ <=> L-Histidine + NADH + H+ (R01163, EC 1.1.1.23). Catalysed by histidinol dehydrogenase: IMCC21906_01190.

Reaction sequence 5:
Step 1: Chorismate => Anthranilate. Chorismate + Ammonia <=> Anthranilate + Pyruvate + H2O (R00985, EC 4.1.3.27). Catalysed by anthranilate synthase component I: IMCC21906_01525; anthranilate synthase component II: IMCC21906_01524, IMCC21906_01527. Alternatively: Chorismate + L-Glutamine <=> Anthranilate + Pyruvate + L-Glutamate (R00986, EC 4.1.3.27). Catalysed by anthranilate synthase component I: IMCC21906_01525; anthranilate synthase component II: IMCC21906_01524, IMCC21906_01527.
Step 2: Anthranilate => N-(5-Phospho-D-ribosyl)anthranilate. N-(5-Phospho-D-ribosyl)anthranilate + Diphosphate <=> Anthranilate + 5-Phospho-alpha-D-ribose 1-diphosphate (R01073, EC 2.4.2.18). Catalysed by anthranilate phosphoribosyltransferase: IMCC21906_01528.
Step 3: N-(5-Phospho-D-ribosyl)anthranilate <=> 1-(2-Carboxyphenylamino)-1-deoxy-D-ribulose 5-phosphate (R03509, EC 5.3.1.24). Catalysed by phosphoribosylanthranilate isomerase: IMCC21906_02301.
Step 4: 1-(2-Carboxyphenylamino)-1-deoxy-D-ribulose 5-phosphate => Indoleglycerol phosphate. 1-(2-Carboxyphenylamino)-1-deoxy-D-ribulose 5-phosphate <=> Indoleglycerol phosphate + CO2 + H2O (R03508, EC 4.1.1.48). Catalysed by indole-3-glycerol phosphate synthase: IMCC21906_01529.
Step 5: Indoleglycerol phosphate => L-Tryptophan. L-Serine + Indoleglycerol phosphate <=> L-Tryptophan + D-Glyceraldehyde 3-phosphate + H2O (R02722, EC 4.2.1.20). Catalysed by tryptophan synthase alpha chain: IMCC21906_02299; tryptophan synthase beta chain: IMCC21906_02300.

Reaction sequence 6:
Step 1: L-Glutamate => N-Acetyl-L-glutamate. Acetyl-CoA + L-Glutamate <=> CoA + N-Acetyl-L-glutamate (R00259, EC 2.3.1.1). Catalysed by glutamate N-acetyltransferase / amino-acid N-acetyltransferase: IMCC21906_01226; amino-acid N-acetyltransferase: IMCC21906_00229.
Step 2: N-Acetyl-L-glutamate => N-Acetyl-L-glutamate 5-phosphate. ATP + N-Acetyl-L-glutamate <=> ADP + N-Acetyl-L-glutamate 5-phosphate (R02649, EC 2.7.2.8). Catalysed by acetylglutamate kinase: IMCC21906_00290.
Step 3: N-Acetyl-L-glutamate 5-phosphate => N-Acetyl-L-glutamate 5-semialdehyde. N-Acetyl-L-glutamate 5-semialdehyde + Orthophosphate + NADP+ <=> N-Acetyl-L-glutamate 5-phosphate + NADPH + H+ (R03443, EC 1.2.1.38). Catalysed by N-acetyl-gamma-glutamyl-phosphate reductase: IMCC21906_00881.
Step 4: N-Acetyl-L-glutamate 5-semialdehyde => N-Acetylornithine. N-Acetylornithine + 2-Oxoglutarate <=> N-Acetyl-L-glutamate 5-semialdehyde + L-Glutamate (R02283, EC 2.6.1.11). Catalysed by acetylornithine/N-succinyldiaminopimelate aminotransferase: IMCC21906_01149.
Step 5: N-Acetylornithine => L-Ornithine. N-Acetylornithine + H2O <=> Acetate + L-Ornithine (R00669, EC 3.5.1.16). Catalysed by acetylornithine deacetylase: IMCC21906_00282. Alternatively: N-Acetylornithine + L-Glutamate <=> L-Ornithine + N-Acetyl-L-glutamate (R02282, EC 2.3.1.35). Catalysed by glutamate N-acetyltransferase / amino-acid N-acetyltransferase: IMCC21906_01226.

Reaction sequence 7:
Step 1: Glycerone phosphate <=> D-Glyceraldehyde 3-phosphate. D-Glyceraldehyde 3-phosphate <=> Glycerone phosphate (R01015, EC 5.3.1.1). Catalysed by triosephosphate isomerase (TIM): IMCC21906_03126.
Step 2: D-Glyceraldehyde 3-phosphate <=> 3-Phospho-D-glyceroyl phosphate. D-Glyceraldehyde 3-phosphate + Orthophosphate + NAD+ <=> 3-Phospho-D-glyceroyl phosphate + NADH + H+ (R01061, EC 1.2.1.12). Catalysed by glyceraldehyde 3-phosphate dehydrogenase (phosphorylating): IMCC21906_02055.
Step 3: 3-Phospho-D-glyceroyl phosphate <=> 3-Phospho-D-glycerate. ATP + 3-Phospho-D-glycerate <=> ADP + 3-Phospho-D-glyceroyl phosphate (R01512, EC 2.7.2.3). Catalysed by phosphoglycerate kinase: IMCC21906_00767.
Step 4: 3-Phospho-D-glycerate <=> 2-Phospho-D-glycerate. 2-Phospho-D-glycerate <=> 3-Phospho-D-glycerate (R01518, EC 5.4.2.12). Catalysed by 2,3-bisphosphoglycerate-independent phosphoglycerate mutase: IMCC21906_00824.
Step 5: 2-Phospho-D-glycerate <=> Phosphoenolpyruvate. 2-Phospho-D-glycerate <=> Phosphoenolpyruvate + H2O (R00658, EC 4.2.1.11). Catalysed by enolase 1/2/3: IMCC21906_01894.
Step 6: Phosphoenolpyruvate => Pyruvate. ATP + Pyruvate <=> ADP + Phosphoenolpyruvate (R00200, EC 2.7.1.40). Catalysed by pyruvate kinase: IMCC21906_02673.

Reaction sequence 8:
Step 1: L-Aspartate => 4-Phospho-L-aspartate. Reaction R00480 (IMCC21906_00509, IMCC21906_02435), as in step 1 of reaction sequence 2.
Step 2: 4-Phospho-L-aspartate => L-Aspartate 4-semialdehyde. Reaction R02291 (IMCC21906_02305), as in step 2 of reaction sequence 2.
Step 3: L-Aspartate 4-semialdehyde => L-Homoserine. L-Homoserine + NAD+ <=> L-Aspartate 4-semialdehyde + NADH + H+ (R01773, EC 1.1.1.3). Catalysed by homoserine dehydrogenase: IMCC21906_01867. Alternatively: L-Homoserine + NADP+ <=> L-Aspartate 4-semialdehyde + NADPH + H+ (R01775, EC 1.1.1.3). Catalysed by homoserine dehydrogenase: IMCC21906_01867.
Step 4: L-Homoserine => O-Phospho-L-homoserine. ATP + L-Homoserine <=> ADP + O-Phospho-L-homoserine (R01771, EC 2.7.1.39). Catalysed by phosphoserine / homoserine phosphotransferase: IMCC21906_01978.
Step 5: O-Phospho-L-homoserine => L-Threonine. O-Phospho-L-homoserine + H2O <=> L-Threonine + Orthophosphate (R01466, EC 4.2.3.1). Catalysed by threonine synthase: IMCC21906_01868.

Reaction sequence 9:
Step 1: D-Fructose 6-phosphate + D-Glyceraldehyde 3-phosphate <=> D-Erythrose 4-phosphate + D-Xylulose 5-phosphate (R01067, EC 2.2.1.1). Catalysed by transketolase: IMCC21906_00765.
Step 2: D-Erythrose 4-phosphate + D-Fructose 6-phosphate <=> Sedoheptulose 7-phosphate + D-Glyceraldehyde 3-phosphate. Sedoheptulose 7-phosphate + D-Glyceraldehyde 3-phosphate <=> D-Erythrose 4-phosphate + D-Fructose 6-phosphate (R08575, EC 2.2.1.2). Catalysed by transaldolase: IMCC21906_01939.
Step 3: Sedoheptulose 7-phosphate + D-Glyceraldehyde 3-phosphate <=> D-Ribose 5-phosphate + D-Xylulose 5-phosphate (R01641, EC 2.2.1.1). Catalysed by transketolase: IMCC21906_00765.
Step 4: D-Xylulose 5-phosphate <=> D-Ribulose 5-phosphate. D-Ribulose 5-phosphate <=> D-Xylulose 5-phosphate (R01529, EC 5.1.3.1). Catalysed by ribulose-phosphate 3-epimerase: IMCC21906_01520.
Step 5: D-Ribulose 5-phosphate <=> D-Ribose 5-phosphate. D-Ribose 5-phosphate <=> D-Ribulose 5-phosphate (R01056, EC 5.3.1.6). Catalysed by ribose 5-phosphate isomerase A: IMCC21906_00779.

Reaction sequence 10:
Step 1: 3-Phospho-D-glycerate <=> 3-Phosphonooxypyruvate. 3-Phospho-D-glycerate + NAD+ <=> 3-Phosphonooxypyruvate + NADH + H+ (R01513, EC 1.1.1.95). Catalysed by D-3-phosphoglycerate dehydrogenase / 2-oxoglutarate reductase: IMCC21906_00775, IMCC21906_02136.
Step 2: 3-Phosphonooxypyruvate <=> O-Phospho-L-serine. O-Phospho-L-serine + 2-Oxoglutarate <=> 3-Phosphonooxypyruvate + L-Glutamate (R04173, EC 2.6.1.52). Catalysed by phosphoserine aminotransferase: IMCC21906_02401.
Step 3: O-Phospho-L-serine => L-Serine. O-Phospho-L-serine + H2O <=> L-Serine + Orthophosphate (R00582, EC 3.1.3.3). Catalysed by phosphoserine phosphatase: IMCC21906_03098; phosphoserine / homoserine phosphotransferase: IMCC21906_01978.

Reaction sequence 11:
Step 1: Oxaloacetate + Acetyl-CoA => Citrate. Citrate + CoA <=> Acetyl-CoA + H2O + Oxaloacetate (R00351, EC 2.3.3.1). Catalysed by citrate synthase: IMCC21906_02221.
Step 2: Citrate => Isocitrate. Citrate <=> cis-Aconitate + H2O (R01325, EC 4.2.1.3). Catalysed by aconitate hydratase: IMCC21906_01676; aconitate hydratase 2 / 2-methylisocitrate dehydratase: IMCC21906_02279. Then: Isocitrate <=> cis-Aconitate + H2O (R01900, EC 4.2.1.3). Catalysed by aconitate hydratase: IMCC21906_01676; aconitate hydratase 2 / 2-methylisocitrate dehydratase: IMCC21906_02279. Alternatively: Citrate <=> Isocitrate (R01324, EC 4.2.1.3). Catalysed by aconitate hydratase: IMCC21906_01676; aconitate hydratase 2 / 2-methylisocitrate dehydratase: IMCC21906_02279.
Step 3: Isocitrate => 2-Oxoglutarate. Isocitrate + NADP+ <=> Oxalosuccinate + NADPH + H+ (R01899, EC 1.1.1.42). Catalysed by isocitrate dehydrogenase: IMCC21906_01996. Then: Oxalosuccinate <=> 2-Oxoglutarate + CO2 (R00268, EC 1.1.1.42). Catalysed by isocitrate dehydrogenase: IMCC21906_01996. Alternatively: Isocitrate + NADP+ <=> 2-Oxoglutarate + CO2 + NADPH + H+ (R00267, EC 1.1.1.42). Catalysed by isocitrate dehydrogenase: IMCC21906_01996.

Reaction sequence 12:
Step 1: L-Glutamate => L-Glutamyl 5-phosphate. ATP + L-Glutamate <=> ADP + L-Glutamyl 5-phosphate (R00239, EC 2.7.2.11). Catalysed by glutamate 5-kinase: IMCC21906_00957.
Step 2: L-Glutamyl 5-phosphate => L-Glutamate 5-semialdehyde. L-Glutamate 5-semialdehyde + Orthophosphate + NADP+ <=> L-Glutamyl 5-phosphate + NADPH + H+ (R03313, EC 1.2.1.41). Catalysed by glutamate-5-semialdehyde dehydrogenase: IMCC21906_03211.
Step 3: L-Glutamate 5-semialdehyde => (S)-1-Pyrroline-5-carboxylate. L-Glutamate 5-semialdehyde <=> (S)-1-Pyrroline-5-carboxylate + H2O (R03314). Non-enzymatic.
Step 4: (S)-1-Pyrroline-5-carboxylate => L-Proline. L-Proline + NADP+ <=> (S)-1-Pyrroline-5-carboxylate + NADPH + H+ (R01251, EC 1.5.1.2). Catalysed by pyrroline-5-carboxylate reductase: IMCC21906_00244.

Reaction sequence 13:
Step 1: Carbamoyl phosphate + L-Ornithine => L-Citrulline. Carbamoyl phosphate + L-Ornithine <=> Orthophosphate + L-Citrulline (R01398, EC 2.1.3.3). Catalysed by ornithine carbamoyltransferase: IMCC21906_01148.
Step 2: L-Citrulline + L-Aspartate => N-(L-Arginino)succinate. ATP + L-Citrulline + L-Aspartate <=> AMP + Diphosphate + N-(L-Arginino)succinate (R01954, EC 6.3.4.5). Catalysed by argininosuccinate synthase: IMCC21906_00012.
Step 3: N-(L-Arginino)succinate => L-Arginine + Fumarate. N-(L-Arginino)succinate <=> Fumarate + L-Arginine (R01086, EC 4.3.2.1). Catalysed by argininosuccinate lyase: IMCC21906_00267.

Reaction sequence 14:
Step 1: L-Serine => O-Acetyl-L-serine. L-Serine + Acetyl-CoA <=> O-Acetyl-L-serine + CoA (R00586, EC 2.3.1.30). Catalysed by serine O-acetyltransferase: IMCC21906_02846, IMCC21906_03223.
Step 2: O-Acetyl-L-serine + Hydrogen sulfide => L-Cysteine. O-Acetyl-L-serine + Hydrogen sulfide <=> L-Cysteine + Acetate (R00897, EC 2.5.1.47). Catalysed by cysteine synthase: IMCC21906_01469, IMCC21906_02078.

Reaction sequence 15 (genes listed for only part of it):
Step 1: L-Aspartate => 4-Phospho-L-aspartate. Reaction R00480 (IMCC21906_00509, IMCC21906_02435), as in step 1 of reaction sequence 2.
Step 2: 4-Phospho-L-aspartate => L-Aspartate 4-semialdehyde. Reaction R02291 (IMCC21906_02305), as in step 2 of reaction sequence 2.
Step 3: L-Aspartate 4-semialdehyde => L-Homoserine. Reaction R01773 (IMCC21906_01867), as in step 3 of reaction sequence 8. Alternatively: Reaction R01775 (IMCC21906_01867), as in step 3 of reaction sequence 8.
Step 4: L-Homoserine => O-Succinyl-L-homoserine. Succinyl-CoA + L-Homoserine <=> CoA + O-Succinyl-L-homoserine (R01777, EC 2.3.1.46). Catalysed by homoserine O-acetyltransferase/O-succinyltransferase: IMCC21906_00247.
Step 5: O-Succinyl-L-homoserine => L-Cystathionine. Reaction R03260. No gene is listed for this step.
Step 6: From the product of step 3: L-Homoserine => O-Phospho-L-homoserine. Reaction R01771 (IMCC21906_01978), as in step 4 of reaction sequence 8.
Step 7: O-Phospho-L-homoserine => L-Cystathionine. Reaction R13363. No gene is listed for this step.
Step 8: L-Cystathionine => L-Homocysteine. Reaction R01286. No gene is listed for this step.
Step 9: L-Homocysteine => L-Methionine. 5-Methyltetrahydrofolate + L-Homocysteine <=> Tetrahydrofolate + L-Methionine (R00946, EC 2.1.1.13). Catalysed by 5-methyltetrahydrofolate--homocysteine methyltransferase: IMCC21906_02125.

Reaction sequence 16 (genes listed for only part of it):
Step 1: Pyruvate => (R)-2-Methylmalate. Reaction R07399. No gene is listed for this step.
Step 2: (R)-2-Methylmalate => 2-Methylmaleate. (R)-2-Methylmalate <=> 2-Methylmaleate + H2O (R03896, EC 4.2.1.35). Catalysed by 3-isopropylmalate/(R)-2-methylmalate dehydratase large subunit: IMCC21906_02308; 3-isopropylmalate/(R)-2-methylmalate dehydratase small subunit: IMCC21906_02307.
Step 3: 2-Methylmaleate => D-erythro-3-Methylmalate. 2-Methylmaleate + H2O <=> D-erythro-3-Methylmalate (R03898, EC 4.2.1.35). Catalysed by 3-isopropylmalate/(R)-2-methylmalate dehydratase large subunit: IMCC21906_02308; 3-isopropylmalate/(R)-2-methylmalate dehydratase small subunit: IMCC21906_02307.
Step 4: D-erythro-3-Methylmalate => 2-Oxobutanoate. 2-Oxobutanoate + CO2 + NADH + H+ <=> D-erythro-3-Methylmalate + NAD+ (R00994, EC 1.1.1.85). Catalysed by 3-isopropylmalate dehydrogenase: IMCC21906_02306.

Further reactions:
N-Acetyl-L-citrulline => L-Citrulline. N-Acetyl-L-citrulline + H2O <=> Acetate + L-Citrulline (R09107, EC 3.5.1.16). Catalysed by acetylornithine deacetylase: IMCC21906_00282.
L-Threonine => 2-Oxobutanoate. L-Threonine <=> 2-Oxobutanoate + Ammonia (R00996, EC 4.3.1.19). Catalysed by threonine dehydratase: IMCC21906_00780.
L-Methionine => S-Adenosyl-L-methionine. Orthophosphate + Diphosphate + S-Adenosyl-L-methionine <=> ATP + L-Methionine + H2O (R00177, EC 2.5.1.6). Catalysed by S-adenosylmethionine synthetase: IMCC21906_00762.
D-Fructose 1,6-bisphosphate <=> D-Glyceraldehyde 3-phosphate. D-Fructose 1,6-bisphosphate <=> Glycerone phosphate + D-Glyceraldehyde 3-phosphate (R01068, EC 4.1.2.13). Catalysed by fructose-bisphosphate aldolase, class II: IMCC21906_00768.
Chorismate <=> Prephenate (R01715, EC 5.4.99.5). Catalysed by chorismate mutase / prephenate dehydratase: IMCC21906_02400.
Prephenate => Phenylpyruvate. Prephenate <=> Phenylpyruvate + H2O + CO2 (R01373, EC 4.2.1.51). Catalysed by chorismate mutase / prephenate dehydratase: IMCC21906_02400.
Phenylpyruvate => L-Phenylalanine. L-Phenylalanine + 2-Oxoglutarate <=> Phenylpyruvate + L-Glutamate (R00694, EC 2.6.1.9). Catalysed by histidinol-phosphate aminotransferase: IMCC21906_01191, IMCC21906_02399.
3-(4-Hydroxyphenyl)pyruvate => L-Tyrosine. L-Tyrosine + 2-Oxoglutarate <=> 3-(4-Hydroxyphenyl)pyruvate + L-Glutamate (R00734, EC 2.6.1.9). Catalysed by histidinol-phosphate aminotransferase: IMCC21906_01191, IMCC21906_02399.
L-Arogenate => L-Phenylalanine. L-Arogenate <=> L-Phenylalanine + H2O + CO2 (R00691, EC 4.2.1.51). Catalysed by chorismate mutase / prephenate dehydratase: IMCC21906_02400.
D-Ribose 5-phosphate => 5-Phospho-alpha-D-ribose 1-diphosphate. ATP + D-Ribose 5-phosphate <=> AMP + 5-Phospho-alpha-D-ribose 1-diphosphate (R01049, EC 2.7.6.1). Catalysed by ribose-phosphate pyrophosphokinase: IMCC21906_03159.
L-Aspartate 4-semialdehyde => L-2,4-Diaminobutanoate. L-Glutamate + L-Aspartate 4-semialdehyde <=> 2-Oxoglutarate + L-2,4-Diaminobutanoate (R06977, EC 2.6.1.76). Catalysed by diaminobutyrate-2-oxoglutarate transaminase: IMCC21906_00004, IMCC21906_00507, IMCC21906_03250.
Pyruvate => Oxaloacetate. ATP + Pyruvate + HCO3- <=> ADP + Orthophosphate + Oxaloacetate (R00344, EC 6.4.1.1). Catalysed by pyruvate carboxylase subunit A: IMCC21906_01785; pyruvate carboxylase subunit B: IMCC21906_01786.
3-Methyl-2-oxobutanoic acid => alpha-Isopropylmalate. alpha-Isopropylmalate + CoA <=> Acetyl-CoA + 3-Methyl-2-oxobutanoic acid + H2O (R01213, EC 2.3.3.13). Catalysed by 2-isopropylmalate synthase: IMCC21906_02603.
alpha-Isopropylmalate => (2R,3S)-3-Isopropylmalate. (2R,3S)-3-Isopropylmalate <=> alpha-Isopropylmalate (R10170, EC 4.2.1.33). Catalysed by 3-isopropylmalate/(R)-2-methylmalate dehydratase large subunit: IMCC21906_02308; 3-isopropylmalate/(R)-2-methylmalate dehydratase small subunit: IMCC21906_02307.
(2R,3S)-3-Isopropylmalate => 4-Methyl-2-oxopentanoate. (2R,3S)-3-Isopropylmalate + NAD+ <=> 4-Methyl-2-oxopentanoate + CO2 + NADH + H+ (R10052, EC 1.1.1.85). Catalysed by 3-isopropylmalate dehydrogenase: IMCC21906_02306.
L-Glutamate => L-Glutamine. ATP + L-Glutamate + Ammonia <=> ADP + Orthophosphate + L-Glutamine (R00253, EC 6.3.1.2). Catalysed by glutamine synthetase: IMCC21906_00516, IMCC21906_00832.
L-Glutamine => L-Glutamate. 2 L-Glutamate + NADP+ <=> L-Glutamine + 2-Oxoglutarate + NADPH + H+ (R00114, EC 1.4.1.13). Catalysed by glutamate synthase (NADPH) large chain: IMCC21906_02854; glutamate synthase (NADPH) small chain: IMCC21906_02853.
Glycine <=> L-Serine. 5,10-Methylenetetrahydrofolate + Glycine + H2O <=> Tetrahydrofolate + L-Serine (R00945, EC 2.1.2.1). Catalysed by glycine hydroxymethyltransferase: IMCC21906_00704.
L-Serine => Pyruvate. L-Serine <=> Pyruvate + Ammonia (R00220, EC 4.3.1.19). Catalysed by threonine dehydratase: IMCC21906_00780.
2-Oxoglutarate <=> L-Glutamate. L-Alanine + 2-Oxoglutarate <=> Pyruvate + L-Glutamate (R00258, EC 2.6.1.2). Catalysed by alanine-synthesizing transaminase: IMCC21906_02188.
(S)-1-Pyrroline-5-carboxylate => L-Proline. L-Proline + NAD+ <=> (S)-1-Pyrroline-5-carboxylate + NADH + H+ (R01248, EC 1.5.1.2). Catalysed by pyrroline-5-carboxylate reductase: IMCC21906_00244.
O-Phospho-L-serine => L-Cysteine. O-Phospho-L-serine + Hydrogen sulfide <=> L-Cysteine + Orthophosphate (R07274, EC 2.5.1.47). Catalysed by cysteine synthase: IMCC21906_01469, IMCC21906_02078.
O-Acetyl-L-serine => S-Sulfo-L-cysteine. O-Acetyl-L-serine + Thiosulfate <=> S-Sulfo-L-cysteine + Acetate (R03132, EC 2.5.1.144). Catalysed by S-sulfo-L-cysteine synthase (O-acetyl-L-serine-dependent): IMCC21906_01838.
L-Histidinol => L-Histidine. L-Histidinol + 2 NAD+ + H2O <=> L-Histidine + 2 NADH + 2 H+ (R01158, EC 1.1.1.23). Catalysed by histidinol dehydrogenase: IMCC21906_01190.
L-Leucine <=> 4-Methyl-2-oxopentanoate. L-Leucine + 2-Oxoglutarate <=> 4-Methyl-2-oxopentanoate + L-Glutamate (R01090, EC 2.6.1.42). Catalysed by branched-chain amino acid aminotransferase: IMCC21906_00277.

The pathway described above: Biosynthesis of amino acids - Spongiibacter sp. IMCC21906
KEGG pathway spoi01230
Class: Pathway map

This map presents a modular architecture of the biosynthesis pathways of twenty amino acids, which may be viewed as consisting of the core part and its extensions. The core part is the KEGG module for conversion of three-carbon compounds from glyceraldehyde-3P to pyruvate, together with the pathways around serine and glycine. This KEGG module is the most conserved one in the KEGG MODULE database and is found in almost all the completely sequenced genomes. The extensions are the pathways containing the reaction modules RM001, RM033, RM032, and RM002 for biosynthesis of branched-chain amino acids (left) and basic amino acids (bottom), and the pathways for biosynthesis of histidine and aromatic amino acids (top right). It is interesting to note that the so-called essential amino acids that cannot be synthesized in human and other organisms generally appear in these extensions. Furthermore, the bottom extension of basic amino acids appears to be most divergent containing multiple pathways for lysine biosynthesis and multiple gene sets for arginine biosynthesis.

Modules complete in this genome:
Valine/isoleucine biosynthesis, pyruvate => valine / 2-oxobutanoate => isoleucine (M00019)
Serine biosynthesis, glycerate-3P => serine (M00020)
Cysteine biosynthesis, serine => cysteine (M00021)
Shikimate pathway, phosphoenolpyruvate + erythrose-4P => chorismate (M00022)
Tryptophan biosynthesis, chorismate => tryptophan (M00023)
Histidine biosynthesis, PRPP => histidine (M00026)
Ornithine biosynthesis, glutamate => ornithine (M00028)
Ectoine biosynthesis, aspartate => ectoine (M00033)
Citrate cycle, first carbon oxidation, oxaloacetate => 2-oxoglutarate (M00010)
Glycolysis, core module involving three-carbon compounds (M00002)
PRPP biosynthesis, ribose-5P => PRPP (M00005)
Pentose phosphate pathway, non-oxidative phase, fructose-6P => ribose-5P (M00007)
Proline biosynthesis, glutamate => proline (M00015)
Lysine biosynthesis, succinyl-DAP pathway, aspartate => lysine (M00016)
Threonine biosynthesis, aspartate => homoserine => threonine (M00018)
Isoleucine biosynthesis, threonine => 2-oxobutanoate => isoleucine (M00570)
Leucine biosynthesis, 2-oxoisovalerate => 2-oxoisocaproate (M00432)
Arginine biosynthesis, ornithine => arginine (M00844)
